bin_026 (David-Lee86/min-com-choc): D-galactonate degradation
Organism: an organism or community that the file does not name
3 reactions and 1 gene.

- D-galactonate -> H2O + 2-dehydro-3-deoxy-D-galactonate in the cytosol. D-Galactonate hydro-lyase, encoded by bin_026_contig284_9827_10834_+.
- 2-dehydro-3-deoxy-D-galactonate + ATP -> H+ + 2-dehydro-3-deoxy-D-galactonate 6-phosphate + ADP in the cytosol. ATP:2-dehydro-3-deoxy-galactonokinase, no gene assigned.
- 2-dehydro-3-deoxy-D-galactonate 6-phosphate -> D-glyceraldehyde 3-phosphate + pyruvate in the cytosol. 2-Dehydro-3-deoxy-D-galactonate-6-phosphate, no gene assigned.